Folate biosynthesis in Helicobacter pylori 26695
Subsystem of EMBL GEMs Helicobacter pylori 26695, a genome-scale metabolic model of Helicobacter pylori 26695. It holds 3 reactions and 2 genes.
The model file names no subsystems; reactions are grouped by the subsystem or pathway that their identifiers have in BiGG, VMH, KEGG or MetaCyc, so a group may be only a fragment of its pathway.

1. Dihydroneopterin aldolase
   Dihydroneopterin → Glycolaldehyde + 2 Amino 4 hydroxy 6 hydroxymethyl 7 8 dihydropteridine  (cytosol)

2. Dihydropteroate synthase
   4-Aminobenzoate + 2 Amino 4 hydroxy 6 hydroxymethyl 7 8 dihydropteridine → Dihydropteroate + H2O  (cytosol)
   Genes: NP_208024.1

3. PABB, EC 2.6.1.85
   Chorismate + Ammonium → 4-amino-4-deoxychorismate + H2O  (cytosol)
   Genes: NP_207091.1

Genes: NP_208024.1, NP_207091.1